One subsystem of outputB (diCenzo-GC/Tn-Core), a genome-scale metabolic model of an organism or community that the file does not name: 9 reactions and 6 genes.
The model file names no subsystems; reactions are grouped by the subsystem or pathway that their identifiers have in BiGG, VMH, KEGG or MetaCyc, so a group may be only a fragment of its pathway.

1. 5-amino-6-(5-phosphoribitylamino)uracil:NADP+ 1'-oxidoreductase, EC 1.1.1.193
   NADP + 5-Amino-6--5-phosphoribitylaminouracil ⇌ H+ + NADPH + 5-Amino-6--5-phosphoribosylaminouracil  (cytosol)
   Genes: smc01772

2. GTP 7,8-8,9-dihydrolase (pyrophosphate-forming), EC 3.5.4.25
   3 H2O + GTP → H+ + PPi + Formate + 2,5-Diamino-6-(5'-phosphoribosylamino)-4-pyrimidineone  (cytosol)
   Genes: smc00008

3. 2,5-Diamino-6-hydroxy-4-(5-phosphoribosylamino)-pyrimidine, EC 3.5.4.26
   H+ + H2O + 2,5-Diamino-6-(5'-phosphoribosylamino)-4-pyrimidineone → NH3 + 5-Amino-6--5-phosphoribosylaminouracil  (cytosol)
   Genes: smc01772 and smc01772

4. 3,4-Dihydroxy-2-butanone 4-phosphate synthase, EC 4.1.99.12
   D-Ribulose5-phosphate → H+ + Formate + 3-4-dihydroxy-2-butanone4-phosphate  (cytosol)
   Genes: smc00008 and smc00008

5. 6,7-Dimethyl-8-(1-D-ribityl)lumazine:6,7-dimethyl-8-(1-D-ribityl), EC 2.5.1.78
   4--1-D-Ribitylamino-5-aminouracil + 3-4-dihydroxy-2-butanone4-phosphate ⇌ H+ + 2 H2O + Phosphate + 6-7-Dimethyl-8--1-D-ribityllumazine  (cytosol)
   Genes: smc01609 or smc01777

6. 6,7-Dimethyl-8-(1-D-ribityl)lumazine:6,7-dimethyl-8-(1-D-ribityl), EC 2.5.1.9
   2 6-7-Dimethyl-8--1-D-ribityllumazine → Riboflavin + 4--1-D-Ribitylamino-5-aminouracil  (cytosol)
   Genes: smc01773

7. ATP:riboflavin 5'-phosphotransferase, EC 2.7.1.26
   ATP + Riboflavin ⇌ ADP + FMN  (cytosol)
   Genes: smc00909 and smc00909

8. ATP:FMN adenylyltransferase, EC 2.7.7.2
   ATP + FMN → PPi + FAD  (cytosol)
   Genes: smc00909 and smc00909

9. pyrimidine phosphatase, EC 3.1.3.-, 3.1.3.104
   H2O + 5-Amino-6--5-phosphoribitylaminouracil → H+ + Phosphate + 4--1-D-Ribitylamino-5-aminouracil  (cytosol)
   Genes: unknown gene

Genes: smc01772, smc00909, smc00008, smc01609, smc01777, smc01773

Subsystem: Riboflavin metabolism